Purine catabolism in Parvimonas micra ATCC 33270
Subsystem of AGORA 1.03 Parvimonas micra ATCC 33270, a genome-scale metabolic model of Parvimonas micra ATCC 33270. It holds 10 reactions and 4 genes.

- 5-amino-1-(5-phospho-D-ribosyl)imidazole-4-carboxylate + H+ => 5-amino-1-(5-phospho-D-ribosyl)imidazole + CO2 in the cytosol. 5aizc decarboxylase, encoded by 411465.1.peg.1431.
- 5-Hydroxy-2-oxo-4-ureido-2,5-dihydro-1H-imidazole-5-carboxylate + H+ => (R)-Allantoin + CO2 in the cytosol. R06605 (unclear reaction, KEGG), no gene assigned.
- 5-Hydroxy-2-oxo-4-ureido-2,5-dihydro-1H-imidazole-5-carboxylate + H+ => Allantoin + CO2 in the cytosol. 2-oxo-4-hydroxy-4-carboxy-5-ureidoimidazoline decarboxylase, no gene assigned.
- 5-Hydroxyisourate + H2O <=> Allantoin + CO2 in the cytosol. RE3352C, no gene assigned.
- 2-deoxyadenosine + phosphate <=> 2-Deoxy-D-ribose 1-phosphate + Adenine in the cytosol. Purine-Nucleoside Phosphorylase (Deoxyadenosine) (EC 2.4.2.1), encoded by 411465.1.peg.971.
- Deoxyguanosine + phosphate <=> 2-Deoxy-D-ribose 1-phosphate + Guanine in the cytosol. Purine-Nucleoside Phosphorylase (Deoxyguanosine) (EC 2.4.2.1, 2.4.2.4), encoded by 411465.1.peg.971.
- Deoxyinosine + phosphate <=> 2-Deoxy-D-ribose 1-phosphate + Hypoxanthine in the cytosol. Purine-Nucleoside Phosphorylase (Deoxyinosine) (EC 2.4.2.1, 2.4.2.4), encoded by 411465.1.peg.971.
- Inosine + phosphate <=> Hypoxanthine + alpha-D-Ribose 1-phosphate in the cytosol. Purine-Nucleoside Phosphorylase (Inosine) (EC 2.4.2.1, 2.4.2.15), encoded by 411465.1.peg.971.
- Guanosine + phosphate <=> Guanine + alpha-D-Ribose 1-phosphate in the cytosol. Purine-Nucleoside Phosphorylase (Guanosine) (EC 2.4.2.1, 2.4.2.15), encoded by 411465.1.peg.971.
- Diphosphate + Xanthosine 5-phosphate <=> 5-Phospho-alpha-D-ribose 1-diphosphate + Xanthine in the cytosol. Xanthine phosphoribosyltransferase, reversible, encoded by 411465.1.peg.1078 or 411465.1.peg.1280.